Fructose and mannose metabolism in an organism or community that the file does not name
Subsystem of SRR9275472.asm1 (Gibbons-Lab/2021_microbiome_course_data), a genome-scale metabolic model of an organism or community that the file does not name. It holds 6 reactions and 4 genes.
The model file names no subsystems; reactions are grouped by the subsystem or pathway that their identifiers have in BiGG, VMH, KEGG or MetaCyc, so a group may be only a fragment of its pathway.

1. A6PAG
   ATP + D-Galactose -> ADP + D-Galactose 6-phosphate + H+  (cytosol)
   Genes: k141_37_81

2. A6PAG2
   ATP + Beta D-Galactose -> ADP + D-Galactose 6-phosphate + H+  (cytosol)
   Genes: k141_37_81

3. ABFPT2
   ATP + Beta-D-fructose -> ADP + D-Fructose 6-phosphate + H+  (cytosol)

4. D Fructose 1 phosphate D glyceraldehyde 3 phosphate lyase (FBA2), EC 4.1.2.13
   D-Fructose 1-phosphate <-> Dihydroxyacetone phosphate + D-Glyceraldehyde  (cytosol)
   Genes: k141_83_73
   Rhea 30851, 30852; KEGG R02568; MetaNetX MNXR99460

5. Mannose 1 phosphate guanylyltransferase (MAN1PT), EC 2.7.7.13
   GTP + H+ + D-Mannose 1-phosphate -> GDP-D-mannose + Diphosphate  (cytosol)
   Genes: k141_10_11 or k141_11_37
   Rhea 15229, 15230; KEGG R00885; MetaNetX MNXR101375

6. D sorbitol dehydrogenase  D fructose producing (SBTD_D2), EC 1.1.1.14, 1.1.1.15
   NAD+ + D-Sorbitol -> D-Fructose + H+ + NADH  (cytosol)
   Rhea 33031, 33032; KEGG R00875; MetaNetX MNXR104283

Genes: k141_37_81, k141_83_73, k141_10_11, k141_11_37